A KEGG organism pathway
Organism: Leptolyngbya sp. IPPAS B-1204 (Prokaryotes > Bacteria > Cyanobacteriota > Leptolyngbya)
Derived from the reference map by orthology, which does not show that the pathway is active here.
Only part of this genome's gene assignments is listed here.

Interactions and regulation (reference wiring, genes placed by orthology):
* Orthophosphate is linked to the complex of pstA + pstC + pstS (relation type not given).
* HCO3- is linked to ntrB (relation type not given).
* Nitrate/Nitrite/Cyanate is linked to ntrB (relation type not given).
* Fe3+ is linked to EDM05_029420 [afuA] (relation type not given).
* L-Amino acid is linked to the complex of EDM05_037470 [aapP] + EDM05_037460 [aapQ] (relation type not given).
* Lipopolysaccharide is linked to lptB (relation type not given).
* L-Valine/L-Leucine/L-Isoleucine is linked to EDM05_030550 [livK] (relation type not given).
* Urea is linked to the complex of urtE + urtA (relation type not given).
* alpha,alpha-Trehalose/Maltose is linked to EDM05_62825 [thuF] (relation type not given).
* Chitobiose is linked to EDM05_029710 [chiE] (relation type not given).
* Adenosine/Inosine/Uridine is linked to EDM05_60055 [nupB] (relation type not given).

Genes:
* EDM05_030550: branched-chain amino acid ABC transporter substrate-binding protein [K01999]
* EDM05_029420: Fe(3+) ABC transporter substrate-binding protein [K02012]
* pstC (EDM05_62725): phosphate transport system permease protein [K02037]
* pstA (EDM05_041570): phosphate transport system permease protein [K02038]
* pstA (EDM05_62730): phosphate transport system permease protein [K02038]
* pstS (EDM05_041595): phosphate transport system substrate-binding protein [K02040]
* lptB (EDM05_026780): lipopolysaccharide export system ATP-binding protein [K06861; EC 7.5.2.5]
* EDM05_037460: amino acid ABC transporter permease [K09970]
* EDM05_037470: amino acid ABC transporter ATP-binding protein [K09972; EC 7.4.2.1]
* EDM05_62825: carbohydrate ABC transporter permease [K10237]
* ntrB (EDM05_051790): bicarbonate transport system permease protein [K11951]
* urtA (EDM05_006505): urea transport system substrate-binding protein [K11959]
* urtE (EDM05_57405): urea transport system ATP-binding protein [K11963]
* ntrB (EDM05_031440): nitrate/nitrite transport system permease protein [K15577]
* ntrB (EDM05_62655): nitrate/nitrite transport system permease protein [K15577]
* EDM05_029710: ABC transporter substrate-binding protein [K17244]
* EDM05_60055: ABC transporter permease [K23535]

The pathway described above: ABC transporters - Leptolyngbya sp. IPPAS B-1204
KEGG pathway lepi02010
Class: Environmental Information Processing > Membrane transport

The ATP-binding cassette (ABC) transporters form one of the largest known protein families, and are widespread in bacteria, archaea, and eukaryotes. They couple ATP hydrolysis to active transport of a wide variety of substrates such as ions, sugars, lipids, sterols, peptides, proteins, and drugs. The structure of a prokaryotic ABC transporter usually consists of three components; typically two integral membrane proteins each having six transmembrane segments, two peripheral proteins that bind and hydrolyze ATP, and a periplasmic (or lipoprotein) substrate-binding protein. Many of the genes for the three components form operons as in fact observed in many bacterial and archaeal genomes. On the other hand, in a typical eukaryotic ABC transporter, the membrane spanning protein and the ATP-binding protein are fused, forming a multi-domain protein with the membrane-spanning domain (MSD) and the nucleotide-binding domain (NBD).
